A KEGG organism pathway
Organism: Hirundo rustica (Barn swallow) (Eukaryotes > Animals > Birds > Passeriformes) (part 12 of 12)
Projected from a reference pathway through KEGG orthologs, so not all of it need apply to this organism.

Further reactions:
- Sialyl-Tn antigen <=> Tn antigen. CMP-N-acetylneuraminate + Tn antigen <=> CMP + Sialyl-Tn antigen (R05911, EC 2.4.3.3). Catalysed by alpha-N-acetylgalactosaminide alpha-2,6-sialyltransferase (sialyltransferase 7A): ST6GALNAC1.
- GT1aalpha <=> GD1a. CMP-N-acetylneuraminate + GD1a <=> CMP + GT1aalpha (R05945). Catalysed by N-acetylgalactosaminide alpha-2,6-sialyltransferase (sialyltransferase 7F): ST6GALNAC6 (120761853).
- GQ1balpha <=> GT1b. CMP-N-acetylneuraminate + GT1b <=> CMP + GQ1balpha (R05951). Catalysed by N-acetylgalactosaminide alpha-2,6-sialyltransferase (sialyltransferase 7F): ST6GALNAC6.
- GD1a <=> GM1b. CMP-N-acetylneuraminate + GM1b <=> CMP + GD1a (R05959, EC 2.4.3.7). Catalysed by N-acetylgalactosaminide alpha-2,6-sialyltransferase (sialyltransferase 7C): ST6GALNAC3; N-acetylgalactosaminide alpha-2,6-sialyltransferase (sialyltransferase 7D): ST6GALNAC4; N-acetylgalactosaminide alpha-2,6-sialyltransferase (sialyltransferase 7E): ST6GALNAC5 (120756846); N-acetylgalactosaminide alpha-2,6-sialyltransferase (sialyltransferase 7F): ST6GALNAC6.
- Forssman antigen <=> Globoside. UDP-N-acetyl-D-galactosamine + Globoside <=> UDP + Forssman antigen (R05965, EC 2.4.1.88). Catalysed by globoside alpha-N-acetylgalactosaminyltransferase: GBGT1.
- Forssman antigen <=> Globoside. H2O + Forssman antigen <=> N-Acetyl-D-galactosamine + Globoside (R05966, EC 3.2.1.49). Catalysed by alpha-N-acetylgalactosaminidase: NAGA (120751502).
- Sialyl-3-paragloboside <=> IV3NeuAc,III3Fuc-nLc4Cer. GDP-L-fucose + Sialyl-3-paragloboside <=> GDP + IV3NeuAc,III3Fuc-nLc4Cer (R06075, EC 2.4.1.65, 2.4.1.-). Catalysed by galactoside 3(4)-fucosyltransferase 3: 120763300; galactoside alpha-1,3-fucosyltransferase 4: FUT4; galactoside alpha-1,3-fucosyltransferase 7: FUT7 (120761798).
- Fuc-Lc4Cer <=> Lc4Cer. GDP-L-fucose + Lc4Cer <=> GDP + Fuc-Lc4Cer (R06155, EC 2.4.1.65). Catalysed by galactoside 3(4)-fucosyltransferase 3: 120763300.
- Type IA glycolipid <=> ALeb glycolipid. GDP-L-fucose + Type IA glycolipid <=> GDP + ALeb glycolipid (R06162, EC 2.4.1.65). Catalysed by galactoside 3(4)-fucosyltransferase 3: 120763300.
- Type IA glycolipid <=> IV2Fuc-Lc4Cer. UDP-N-acetyl-D-galactosamine + IV2Fuc-Lc4Cer <=> UDP + Type IA glycolipid (R06167, EC 2.4.1.40). Catalysed by histo-blood group ABO system transferase: 120763820.
- L-Allothreonine <=> Glycine. L-Allothreonine <=> Glycine + Acetaldehyde (R06171, EC 4.1.2.48). Catalysed by threonine aldolase: 120761001.
- Type II A antigen <=> IV2Fuc-nLc4Cer. UDP-N-acetyl-D-galactosamine + IV2Fuc-nLc4Cer <=> UDP + Type II A antigen (R06187, EC 2.4.1.40). Catalysed by histo-blood group ABO system transferase: 120763820.
- Type IIIH glycolipid <=> Type IIIA glycolipid. UDP-N-acetyl-D-galactosamine + Type IIIH glycolipid <=> UDP + Type IIIA glycolipid (R06197, EC 2.4.1.40). Catalysed by histo-blood group ABO system transferase: 120763820.
- 20-HETE <=> Arachidonate. Arachidonate + [Reduced NADPH---hemoprotein reductase] + Oxygen <=> 20-HETE + [Oxidized NADPH---hemoprotein reductase] + H2O (R07041, EC 1.14.14.80). Catalysed by long-chain fatty acid omega-monooxygenase: 120753228.
- 11H-14,15-EETA <=> 15(S)-HPETE. 15(S)-HPETE <=> 11H-14,15-EETA (R07043, EC 1.14.14.1). Catalysed by cytochrome P450 family 2 subfamily C: 120748109.
- 15(S)-HPETE <=> (15S)-15-Hydroxy-5,8,11-cis-13-trans-eicosatetraenoate. 2 Glutathione + 15(S)-HPETE <=> Glutathione disulfide + (15S)-15-Hydroxy-5,8,11-cis-13-trans-eicosatetraenoate + H2O (R07035, EC 1.11.1.12). Catalysed by phospholipid-hydroperoxide glutathione peroxidase: GPX4.
- 15(S)-HPETE <=> 15H-11,12-EETA (R07042, EC 1.14.14.1). Catalysed by cytochrome P450 family 2 subfamily C: 120748109.
- 19(S)-HETE <=> Arachidonate. Arachidonate + [Reduced NADPH---hemoprotein reductase] + Oxygen <=> 19(S)-HETE + [Oxidized NADPH---hemoprotein reductase] + H2O (R07046, EC 1.14.14.80). Catalysed by long-chain fatty acid omega-monooxygenase: 120753228.
- 9(10)-EpOME <=> Linoleate. Linoleate + Oxygen + NADPH + H+ <=> 9(10)-EpOME + NADP+ + H2O (R07055, EC 1.14.14.1). Catalysed by cytochrome P450 family 2 subfamily C: 120748109.
- 12(13)-EpOME <=> Linoleate. Linoleate + Oxygen + NADPH + H+ <=> 12(13)-EpOME + NADP+ + H2O (R07056, EC 1.14.14.1). Catalysed by cytochrome P450 family 2 subfamily C: 120748109.
- 1-(1-Alkenyl)-sn-glycero-3-phosphoethanolamine <=> O-1-Alk-1-enyl-2-acyl-sn-glycero-3-phosphoethanolamine. O-1-Alk-1-enyl-2-acyl-sn-glycero-3-phosphoethanolamine + H2O <=> 1-(1-Alkenyl)-sn-glycero-3-phosphoethanolamine + Carboxylate (R07379, EC 3.1.1.4). Catalysed by secretory phospholipase A2: 120749203, PLA2G12A, PLA2G12B, PLA2G10, PLA2G3, PLA2G1B, PROCA1, 120762236, 120762237, 120762238, 120762438; phospholipase B1, membrane-associated: PLB1; cytosolic phospholipase A2: PLA2G4F, PLA2G4A; calcium-independent phospholipase A2: PLA2G6.
- 1-(1-Alkenyl)-sn-glycero-3-phosphoethanolamine <=> 1-(1-Alkenyl)-sn-glycerol. 1-(1-Alkenyl)-sn-glycero-3-phosphoethanolamine + H2O <=> 1-(1-Alkenyl)-sn-glycerol + Ethanolamine phosphate (R07380, EC 3.1.4.-). Catalysed by ectonucleotide pyrophosphatase/phosphodiesterase family member 6: ENPP6 (120753404).
- 1-(1-Alkenyl)-sn-glycero-3-phosphoethanolamine <=> 1-(1-Alkenyl)-sn-glycero-3-phosphate. 1-(1-Alkenyl)-sn-glycero-3-phosphoethanolamine + H2O <=> 1-(1-Alkenyl)-sn-glycero-3-phosphate + Ethanolamine (R07388, EC 3.1.4.39). Catalysed by ectonucleotide pyrophosphatase/phosphodiesterase family member 2: ENPP2 (120749125); lysophospholipase D: GDPD1 (120761425).
- 4-Fluoromuconolactone <=> 2-Maleylacetate. 4-Fluoromuconolactone + H2O <=> 2-Maleylacetate + Hydrofluoric acid (R08121, EC 3.1.1.45). Catalysed by carboxymethylenebutenolidase: CMBL, 120758592.
- 9-cis-Retinol <=> 9-cis-Retinal. 9-cis-Retinol + NAD+ <=> 9-cis-Retinal + NADH + H+ (R08382, EC 1.1.1.315). Catalysed by 11-cis-retinol dehydrogenase / 3alpha-hydroxysteroid dehydrogenase: RDH5.
- 9-cis-Retinal <=> 9-cis-Retinoic acid. 9-cis-Retinal + Oxygen + H2O <=> 9-cis-Retinoic acid + Hydrogen peroxide (R08384, EC 1.2.3.1). Catalysed by aldehyde oxidase: AOX1.
- 9-cis-Retinal <=> 9-cis-Retinoic acid. 9-cis-Retinal + NAD+ + H2O <=> 9-cis-Retinoic acid + NADH + H+ (R08385, EC 1.2.1.36). Catalysed by retinal dehydrogenase: ALDH1A3, ALDH1A2, ALDH1A1.
- 9-cis-Retinol <=> 9-cis-Retinal. 9-cis-Retinol + NADP+ <=> 9-cis-Retinal + NADPH + H+ (R08383, EC 1.1.1.-). Catalysed by retinol dehydrogenase 12: 120754543.
- Allopregnanolone <=> 5alpha-Pregnane-3alpha,17alpha-diol-20-one. Allopregnanolone + [Reduced NADPH---hemoprotein reductase] + Oxygen <=> 5alpha-Pregnane-3alpha,17alpha-diol-20-one + [Oxidized NADPH---hemoprotein reductase] + H2O (R13213, EC 1.14.14.19). Catalysed by steroid 17alpha-monooxygenase / 17alpha-hydroxyprogesterone deacetylase: 120755804.
- N-Acetyl-D-galactosamine <=> N-Acetyl-alpha-D-galactosamine 1-phosphate. N-Acetyl-D-galactosamine + ATP <=> N-Acetyl-alpha-D-galactosamine 1-phosphate + ADP (R08967, EC 2.7.1.157). Catalysed by N-acetylgalactosamine kinase: GALK2 (120758895).
- Links Long-chain acyl-CoA and CoA. Long-chain acyl-CoA + H2O <=> Long-chain fatty acid + CoA (R09450, EC 3.1.2.2). Catalysed by acyl-coenzyme A thioesterase 1/2/4: 120753633, 120753915, 120754674, 120754675; acyl-coenzyme A thioesterase 7: ACOT7; acyl-coenzyme A thioesterase MBLAC2: MBLAC2 (120765934).
- Phosphatidylinositol-3,4,5-trisphosphate <=> 1-Phosphatidyl-1D-myo-inositol 3,4-bisphosphate. Phosphatidylinositol-3,4,5-trisphosphate + H2O <=> 1-Phosphatidyl-1D-myo-inositol 3,4-bisphosphate + Orthophosphate (R09827, EC 3.1.3.36, 3.1.3.86). Catalysed by inositol polyphosphate 5-phosphatase INPP5B/F: OCRL, INPP5B; phosphatidylinositol-3,4,5-trisphosphate 5-phosphatase 1: INPP5D (120757344); phosphatidylinositol-3,4,5-trisphosphate 5-phosphatase 2: INPPL1 (120747856); inositol polyphosphate 5-phosphatase INPP5E: INPP5E; synaptojanin: SYNJ2, SYNJ1.
- Leukotriene C4 <=> Leukotriene D4. Leukotriene C4 + H2O <=> Leukotriene D4 + L-Glutamate (R09875, EC 3.4.19.14). Catalysed by gamma-glutamyltranspeptidase / glutathione hydrolase / leukotriene-C4 hydrolase: GGT1, GGT5.
- 2,3-Epoxymenaquinone <=> Menaquinol. 2,3-Epoxymenaquinone + Gla protein + H2O <=> Menaquinol + Gla protein precursor + CO2 + Oxygen (R09991, EC 4.1.1.90). Catalysed by vitamin K-dependent gamma-carboxylase: GGCX.
- 2,3-Epoxymenaquinone <=> Menaquinone. 2,3-Epoxymenaquinone + Dithiothreitol <=> Menaquinone + Oxidized dithiothreitol + H2O (R09992, EC 1.17.4.4). Catalysed by vitamin-K-epoxide reductase (warfarin-sensitive): VKORC1L1.
- Linamarin <=> Acetone cyanohydrin. Linamarin + H2O <=> Acetone cyanohydrin + beta-D-Glucose (R10040, EC 3.2.1.21). Catalysed by beta-glucosidase: 120763000.
- N-Acetylaspartylglutamylglutamate <=> N-Acetylaspartylglutamate. N-Acetylaspartylglutamylglutamate + H2O <=> N-Acetylaspartylglutamate + L-Glutamate (R10688, EC 3.4.17.21). Catalysed by glutamate carboxypeptidase II (folate hydrolase 1): 120748587.
- N-Acetylaspartylglutamate <=> N-Acetyl-L-aspartate. ATP + N-Acetyl-L-aspartate + L-Glutamate <=> ADP + Orthophosphate + N-Acetylaspartylglutamate (R10678, EC 6.3.2.41). Catalysed by beta-citrylglutamate/N-acetylaspartylglutamate synthase: RIMKLB.
- N-Acetylaspartylglutamate <=> N-Acetyl-L-aspartate. N-Acetylaspartylglutamate + H2O <=> N-Acetyl-L-aspartate + L-Glutamate (R10687, EC 3.4.17.21). Catalysed by glutamate carboxypeptidase II (folate hydrolase 1): 120748587.
- Very-long-chain (3R)-3-hydroxyacyl-CoA <=> Very-long-chain 3-oxoacyl-CoA. Very-long-chain (3R)-3-hydroxyacyl-CoA + NADP+ <=> Very-long-chain 3-oxoacyl-CoA + NADPH + H+ (R10826, EC 1.1.1.330). Catalysed by 17beta-estradiol 17-dehydrogenase / very-long-chain 3-oxoacyl-CoA reductase: HSD17B12.
- Very-long-chain (3R)-3-hydroxyacyl-CoA <=> Very-long-chain trans-2,3-dehydroacyl-CoA. Very-long-chain (3R)-3-hydroxyacyl-CoA <=> Very-long-chain trans-2,3-dehydroacyl-CoA + H2O (R10827, EC 4.2.1.134). Catalysed by very-long-chain (3R)-3-hydroxyacyl-CoA dehydratase: HACD1 (120750930), HACD2 (120755072), HACD3 (120758603), HACD4 (120765024).
- 1-Phosphatidyl-1D-myo-inositol 3,5-bisphosphate <=> 1-Phosphatidyl-1D-myo-inositol 5-phosphate. 1-Phosphatidyl-1D-myo-inositol 3,5-bisphosphate + H2O <=> 1-Phosphatidyl-1D-myo-inositol 5-phosphate + Orthophosphate (R10928, EC 3.1.3.95). Catalysed by myotubularin: MTM1, 131378467; myotubularin-related protein 1/2: MTMR2 (120748404), MTMR1 (120762012); myotubularin-related protein 3/4: MTMR3 (120760405), MTMR4 (120761221); myotubularin-related protein 6/7/8: MTMR6 (120748443), MTMR7 (120753164), MTMR8 (120762057); myotubularin-related protein 14: MTMR14 (120758335).
- 1-Phosphatidyl-1D-myo-inositol 5-phosphate <=> 1-Phosphatidyl-D-myo-inositol 4,5-bisphosphate. ATP + 1-Phosphatidyl-1D-myo-inositol 5-phosphate <=> ADP + 1-Phosphatidyl-D-myo-inositol 4,5-bisphosphate (R05803, EC 2.7.1.149). Catalysed by 1-phosphatidylinositol-5-phosphate 4-kinase: PIP4K2A (120753641), PIP4K2B (120763864).
- (S)-2-Aminobutanoate <=> 2-Oxobutanoate. (S)-2-Aminobutanoate + 2-Oxoglutarate <=> 2-Oxobutanoate + L-Glutamate (R10991, EC 2.6.1.42). Catalysed by branched-chain amino acid aminotransferase: 120747718, BCAT1.
- (S)-2-Aminobutanoate <=> 2-Oxobutanoate. L-Alanine + 2-Oxobutanoate <=> Pyruvate + (S)-2-Aminobutanoate (R10992, EC 2.6.1.44). Catalysed by alanine-glyoxylate transaminase / (R)-3-amino-2-methylpropionate-pyruvate transaminase: AGXT2.
- (S)-2-Aminobutanoate <=> gamma-L-Glutamyl-L-2-aminobutyrate. ATP + L-Glutamate + (S)-2-Aminobutanoate <=> ADP + Orthophosphate + gamma-L-Glutamyl-L-2-aminobutyrate (R10993, EC 6.3.2.2). Catalysed by glutamate---cysteine ligase catalytic subunit: GCLC; glutamate---cysteine ligase regulatory subunit: GCLM.
- gamma-L-Glutamyl-L-2-aminobutyrate <=> Ophthalmate. ATP + gamma-L-Glutamyl-L-2-aminobutyrate + Glycine <=> ADP + Orthophosphate + Ophthalmate (R10994, EC 6.3.2.3). Catalysed by glutathione synthase: GSS.
- 1-Phosphatidyl-1D-myo-inositol 3,5-bisphosphate <=> 1-Phosphatidyl-1D-myo-inositol 3-phosphate. 1-Phosphatidyl-1D-myo-inositol 3,5-bisphosphate + H2O <=> 1-Phosphatidyl-1D-myo-inositol 3-phosphate + Orthophosphate (R12124, EC 3.1.3.-). Catalysed by phosphatidylinositol 3,5-bisphosphate 5-phosphatase: FIG4 (120749827).
- Polyprenol <=> Dolichol. Dolichol + NADP+ <=> Polyprenol + NADPH + H+ (R12299, EC 1.3.1.94). Catalysed by 3-oxo-5-alpha-steroid 4-dehydrogenase 3 / polyprenol reductase: SRD5A3.
- Dolichol <=> Dolichyl phosphate. CTP + Dolichol <=> CDP + Dolichyl phosphate (R01018, EC 2.7.1.108). Catalysed by dolichol kinase: DOLK (120761899).
- Dolichol <=> Dolichal. Dolichol + NADP+ <=> Dolichal + NADPH + H+ (R13403, EC 1.1.1.441). Catalysed by polyprenol dehydrogenase [NAD(P)H]: DHRSX (120765590).
- Dolichal <=> ditrans,polycis-Polyprenal. Dolichal + NADP+ <=> ditrans,polycis-Polyprenal + NADPH + H+ (R13444, EC 1.3.1.94). Catalysed by 3-oxo-5-alpha-steroid 4-dehydrogenase 3 / polyprenol reductase: SRD5A3.
- C22972 <=> C22966 + Hexadecanoic acid. C22972 + H2O <=> C22966 + Hexadecanoic acid (R12687, EC 3.-.-.-). Catalysed by GPI inositol-deacylase: PGAP1.
- C22966 <=> C22967. C22966 + H2O <=> C22967 + Unsaturated fatty acid (R13395, EC 3.1.1.-). Catalysed by post-GPI attachment to proteins factor 3: PGAP3.
- Daidzin <=> Daidzein. Daidzin + H2O <=> Daidzein + beta-D-Glucose (R13051, EC 3.2.1.21). Catalysed by beta-glucosidase: 120763000.
- Globo-H <=> Globo-A. Globo-H + UDP-N-acetyl-D-galactosamine <=> Globo-A + UDP (R13171, EC 2.4.1.40). Catalysed by histo-blood group ABO system transferase: 120763820.
- Globo-H <=> Globo-B. Globo-H + UDP-D-galactose <=> Globo-B + UDP (R13172, EC 2.4.1.37). Catalysed by histo-blood group ABO system transferase: 120763820.
- Type II A antigen <=> III3,IV2Fuca,IV3GalNAca-nLc4-Cer. Type II A antigen + GDP-L-fucose <=> III3,IV2Fuca,IV3GalNAca-nLc4-Cer + GDP (R13173, EC 2.4.1.65). Catalysed by galactoside 3(4)-fucosyltransferase 3: 120763300.
- 5alpha-Pregnane-3,20-dione <=> 5alpha-Pregnan-17alpha-ol-3,20-dione. 5alpha-Pregnane-3,20-dione + [Reduced NADPH---hemoprotein reductase] + Oxygen <=> 5alpha-Pregnan-17alpha-ol-3,20-dione + [Oxidized NADPH---hemoprotein reductase] + H2O (R13212, EC 1.14.14.19). Catalysed by steroid 17alpha-monooxygenase / 17alpha-hydroxyprogesterone deacetylase: 120755804.
- Polyprenol <=> ditrans,polycis-Polyprenal. Polyprenol + NAD+ <=> ditrans,polycis-Polyprenal + NADH + H+ (R13402, EC 1.1.1.441). Catalysed by polyprenol dehydrogenase [NAD(P)H]: DHRSX.
- 21-Deoxycortisol <=> 11beta-Hydroxyandrost-4-ene-3,17-dione. 21-Deoxycortisol + [Reduced NADPH---hemoprotein reductase] + Oxygen <=> 11beta-Hydroxyandrost-4-ene-3,17-dione + Acetate + [Oxidized NADPH---hemoprotein reductase] + H2O (R13460, EC 1.14.14.32). Catalysed by steroid 17alpha-monooxygenase / 17alpha-hydroxyprogesterone deacetylase: 120755804.
- Acyl-[acyl-carrier protein] + Malonyl-[acyl-carrier protein] <=> 3-Oxoacyl-[acyl-carrier protein] + CO2 + Acyl-carrier protein (R02768, EC 2.3.1.179). Catalysed by 3-oxoacyl-[acyl-carrier-protein] synthase II: OXSM.

Other genes on the map:
- 120758007: ubiquinol-cytochrome c reductase iron-sulfur subunit [K00411; EC 7.1.1.8]
- 120758189: ubiquinol-cytochrome c reductase core subunit 1 [K00414]
- 120759644: ubiquinol-cytochrome c reductase core subunit 2 [K00415]
- 120756406: ubiquinol-cytochrome c reductase subunit 6 [K00416]
- 120750438: ubiquinol-cytochrome c reductase subunit 7 [K00417]
- 120759221: ubiquinol-cytochrome c reductase subunit 8 [K00418]
- 120760598: ubiquinol-cytochrome c reductase subunit 9 [K00419]
- 120763535: ubiquinol-cytochrome c reductase subunit 10 [K00420]
- SCD5 (120753242): stearoyl-CoA desaturase 5 [K00507; EC 1.14.19.1]
- SCD (120756027): stearoyl-CoA desaturase [K00507; EC 1.14.19.1]
- 120749434: galactosylgalactosylxylosylprotein 3-beta-glucuronosyltransferase 1 [K00735; EC 2.4.1.135]
- B3GAT1 (120762625): galactosylgalactosylxylosylprotein 3-beta-glucuronosyltransferase 1 [K00735; EC 2.4.1.135]
- ST6GAL2 (120749240): beta-galactoside alpha-2,6-sialyltransferase (sialyltransferase 2) [K00779; EC 2.4.3.1]
- ATP4B (120749332): H+/K+-exchanging ATPase subunit beta [K01543; EC 7.2.2.19]
- ATP12A (120762521): non-gastric H+/K+-exchanging ATPase [K01544; EC 7.2.2.19]
- GLCE (120758897): heparosan-N-sulfate-glucuronate 5-epimerase [K01793; EC 5.1.3.17]
- ATP5PB (120762761): F-type H+-transporting ATPase subunit b [K02127]
- ATP5MC3 (120755136): F-type H+-transporting ATPase subunit c [K02128]
- ATP5MC1 (120763776): F-type H+-transporting ATPase subunit c [K02128]
- ATP5MC2 (120764430): F-type H+-transporting ATPase subunit c [K02128]
- ATP5ME (120765879): F-type H+-transporting ATPase subunit e [K02129]
- ATP5MF (120759480): F-type H+-transporting ATPase subunit f [K02130]
- ATP5PF (120748528): F-type H+-transporting ATPase subunit 6 [K02131]
- 120764833: F-type H+-transporting ATPase subunit alpha [K02132]
- ATP5F1A (120765570): F-type H+-transporting ATPase subunit alpha [K02132]
- ATP5F1B (120764456): F-type H+-transporting ATPase subunit beta [K02133; EC 7.1.2.2]
- ATP5F1D (120763348): F-type H+-transporting ATPase subunit delta [K02134]
- ATP5F1E (120760197): F-type H+-transporting ATPase subunit epsilon [K02135]
- ATP5F1C (120751823): F-type H+-transporting ATPase subunit gamma [K02136]
- ATP5PO (120748554): F-type H+-transporting ATPase subunit O [K02137]
- ATP5PD (120760786): F-type H+-transporting ATPase subunit d [K02138]
- ATP5MG (120762548): F-type H+-transporting ATPase subunit g [K02140]
- ATP6V1H (120757483): V-type H+-transporting ATPase subunit H [K02144]
- ATP6V1A (120764741): V-type H+-transporting ATPase subunit A [K02145; EC 7.1.2.2]
- ATP6V0D2 (120756101): V-type H+-transporting ATPase subunit d [K02146]
- ATP6V0D1 (120757725): V-type H+-transporting ATPase subunit d [K02146]
- 120748290: V-type H+-transporting ATPase subunit B [K02147]
- ATP6V1B2 (120764078): V-type H+-transporting ATPase subunit B [K02147]
- ATP6V1C2 (120749928): V-type H+-transporting ATPase subunit C [K02148]
- ATP6V1C1 (120754672): V-type H+-transporting ATPase subunit C [K02148]
- ATP6V1D (120753968): V-type H+-transporting ATPase subunit D [K02149]
- ATP6V1E1 (120751726): V-type H+-transporting ATPase subunit E [K02150]
- ATP6V1F (120752309): V-type H+-transporting ATPase subunit F [K02151]
- ATP6V1G3 (120756588): V-type H+-transporting ATPase subunit G [K02152]
- ATP6V1G1 (120761780): V-type H+-transporting ATPase subunit G [K02152]
- 120755754: V-type H+-transporting ATPase subunit e [K02153]
- ATP6V0E1 (120759263): V-type H+-transporting ATPase subunit e [K02153]
- ATP6V0A4 (120751594): V-type H+-transporting ATPase subunit a [K02154]
- TCIRG1 (120753700): V-type H+-transporting ATPase subunit a [K02154]
- ATP6V0A2 (120760499): V-type H+-transporting ATPase subunit a [K02154]
- ATP6V0A1 (120763933): V-type H+-transporting ATPase subunit a [K02154]
- ATP6V0C (120759586): V-type H+-transporting ATPase 16kDa proteolipid subunit [K02155]
- 120760868: cytochrome c oxidase assembly protein subunit 11 [K02258]
- 120748761: cytochrome c oxidase assembly protein subunit 17 [K02260]
- 120757824: cytochrome c oxidase subunit 4 [K02263]
- 120758568: cytochrome c oxidase subunit 5a [K02264]
- 120764123: cytochrome c oxidase subunit 5b [K02265]
- 120760624: cytochrome c oxidase subunit 6a [K02266]
- 120758294: cytochrome c oxidase subunit 6c [K02268]
- 120762041: cytochrome c oxidase subunit 7b [K02271]
- 120765981: cytochrome c oxidase subunit 7c [K02272]
- GNPDA2 (120753222): glucosamine-6-phosphate isomerase 2 isoform X1 [K02564; EC 3.5.99.6]
- GNPDA1 (120759171): glucosamine-6-phosphate isomerase 1 [K02564; EC 3.5.99.6]
- NDST1 (120759268): heparan sulfate N-deacetylase/N-sulfotransferase NDST1 [K02576; EC 3.5.1.-, 2.8.2.8]
- NDST2 (120756087): heparan sulfate N-deacetylase/N-sulfotransferase NDST2 [K02577; EC 3.5.1.-, 2.8.2.8]
- 120753171: heparan sulfate N-deacetylase/N-sulfotransferase NDST3 [K02578; EC 3.5.1.-, 2.8.2.8]
- 120753294: heparan sulfate N-deacetylase/N-sulfotransferase NDST4 [K02579; EC 3.5.1.-, 2.8.2.8]
- SLC33A1 (120757366): MFS transporter, PAT family, solute carrier family 33 (acetyl-CoA transportor), member 1 [K03372; EC 2.3.1.-]
- ATP6V0B (120756656): V-type H+-transporting ATPase 21kDa proteolipid subunit [K03661]
- ATP6AP1 (120751782): V-type H+-transporting ATPase S1 subunit [K03662]
- ST3GAL6 (120748496): N-acetyllactosaminide alpha-2,3-sialyltransferase (sialyltransferase 10) [K03792; EC 2.4.3.6]
- NDUFS4 (120765206): NADH dehydrogenase (ubiquinone) Fe-S protein 4 [K03937]
- NDUFS5 (120763122): NADH dehydrogenase (ubiquinone) Fe-S protein 5 [K03938]
- NDUFS6 (120762343): NADH dehydrogenase (ubiquinone) Fe-S protein 6 [K03939]
- NDUFV3 (120749418): NADH dehydrogenase (ubiquinone) flavoprotein 3 [K03944]
- NDUFA1 (120764884): NADH dehydrogenase (ubiquinone) 1 alpha subcomplex subunit 1 [K03945]
- NDUFA2 (120759406): NADH dehydrogenase (ubiquinone) 1 alpha subcomplex subunit 2 [K03946]
- COXFA4L2 (120748033): NADH dehydrogenase (ubiquinone) 1 alpha subcomplex subunit 4 [K03948]
- COXFA4 (120756096): NADH dehydrogenase (ubiquinone) 1 alpha subcomplex subunit 4 [K03948]
- NDUFA5 (120751631): NADH dehydrogenase (ubiquinone) 1 alpha subcomplex subunit 5 [K03949]
- NDUFA6 (120752402): NADH dehydrogenase (ubiquinone) 1 alpha subcomplex subunit 6 [K03950]
- NDUFA7 (120763563): NADH dehydrogenase (ubiquinone) 1 alpha subcomplex subunit 7 [K03951]
- NDUFA8 (120761779): NADH dehydrogenase (ubiquinone) 1 alpha subcomplex subunit 8 [K03952]
- NDUFA9 (120752001): NADH dehydrogenase (ubiquinone) 1 alpha subcomplex subunit 9 [K03953]
- NDUFA10 (120755161): NADH dehydrogenase (ubiquinone) 1 alpha subcomplex subunit 10 [K03954]
- NDUFAB1 (120766117): NADH dehydrogenase (ubiquinone) 1 alpha/beta subcomplex 1, acyl-carrier protein [K03955]
- NDUFA11 (120763389): NADH dehydrogenase (ubiquinone) 1 alpha subcomplex subunit 11 [K03956]
- NDUFB1 (120754023): NADH dehydrogenase (ubiquinone) 1 beta subcomplex subunit 1 [K03957]
- NDUFB2 (120751659): NADH dehydrogenase (ubiquinone) 1 beta subcomplex subunit 2 [K03958]
- NDUFB3 (120754914): NADH dehydrogenase (ubiquinone) 1 beta subcomplex subunit 3 [K03959]
- NDUFB4 (120748805): NADH dehydrogenase (ubiquinone) 1 beta subcomplex subunit 4 [K03960]
- NDUFB5 (120757339): NADH dehydrogenase (ubiquinone) 1 beta subcomplex subunit 5 [K03961]
- NDUFB6 (120759667): NADH dehydrogenase (ubiquinone) 1 beta subcomplex subunit 6 [K03962]
- NDUFB8 (120756163): NADH dehydrogenase (ubiquinone) 1 beta subcomplex subunit 8 [K03964]
- NDUFB9 (120756092): NADH dehydrogenase (ubiquinone) 1 beta subcomplex subunit 9 [K03965]
- NDUFB10 (120759802): NADH dehydrogenase (ubiquinone) 1 beta subcomplex subunit 10 [K03966]
- NDUFC1 (120752962): NADH dehydrogenase (ubiquinone) 1 subunit C1 [K03967]
- NDUFC2 (120749023): NADH dehydrogenase (ubiquinone) 1 subunit C2 [K03968]
- PIGK (120756636): GPI-anchor transamidase subunit K [K05290]
- PIGS (120761510): GPI-anchor transamidase subunit S [K05291]
- PIGT (120760039): GPI-anchor transamidase subunit T [K05292]
- PIGU (120760221): GPI-anchor transamidase subunit U [K05293]
- 120753460: cytochrome c [K08738]
- B4GALNT3 (120752012): beta-1,4-N-acetylgalactosaminyltransferase 3 [K09656; EC 2.4.1.244]
- B4GALNT4 (120754493): beta-1,4-N-acetylgalactosaminyltransferase 4 [K09657; EC 2.4.1.244]
- CHST8 (120757886): carbohydrate 4-sulfotransferase 8 [K09672; EC 2.8.2.-]
- CHST9 (120762440): carbohydrate 4-sulfotransferase 9 [K09673; EC 2.8.2.-]
- CHST10 (120749268): carbohydrate 3-sulfotransferase 10 [K09674; EC 2.8.2.-]
- B3GAT2 (120750116): galactosylgalactosylxylosylprotein 3-beta-glucuronosyltransferase 2 [K10157; EC 2.4.1.135]
- 120753727: acyl-CoA (8-3)-desaturase-like isoform X1 [K10224; EC 1.14.19.44]
- 120753733: acyl-CoA (8-3)-desaturase isoform X1 [K10224; EC 1.14.19.44]
- 120753741: acyl-CoA (8-3)-desaturase-like [K10224; EC 1.14.19.44]
- NDUFB11 (120748212): NADH dehydrogenase (ubiquinone) 1 beta subcomplex subunit 11 [K11351]
- NDUFA12 (120752245): NADH dehydrogenase (ubiquinone) 1 alpha subcomplex subunit 12 [K11352]
- 120748237: NADH dehydrogenase (ubiquinone) 1 alpha subcomplex subunit 13 [K11353]
- NDUFA13 (120763416): NADH dehydrogenase (ubiquinone) 1 alpha subcomplex subunit 13 [K11353]
- PDHX (120753821): dihydrolipoamide dehydrogenase-binding protein of pyruvate dehydrogenase complex [K13997]
- 120748206: 6-phosphofructo-2-kinase / fructose-2,6-biphosphatase 1 [K19028; EC 2.7.1.105, 3.1.3.46]
- PFKFB2 (120762920): 6-phosphofructo-2-kinase / fructose-2,6-biphosphatase 2 [K19029; EC 2.7.1.105, 3.1.3.46]
- 120758437: 6-phosphofructo-2-kinase / fructose-2,6-biphosphatase 4 [K19030; EC 2.7.1.105, 3.1.3.46]

The pathway described above: Metabolic pathways - Hirundo rustica (Barn swallow)
KEGG pathway hrt01100

Modules complete in this genome:
- C19/C18-Steroid hormone biosynthesis, pregnenolone => androstenedione => estrone (M00110)
- GABA (gamma-Aminobutyrate) shunt (M00027)
- Thyroid hormone biosynthesis, tyrosine => triiodothyronine/thyroxine (M00043)
- C10-C20 isoprenoid biosynthesis, non-plant eukaryotes (M00367)
- Urea cycle (M00029)
- Ubiquinone biosynthesis, eukaryotes, 4-hydroxybenzoate + polyprenyl-PP => ubiquinone (M00128)
- Pyrimidine degradation, uracil => beta-alanine, thymine => 3-aminoisobutanoate (M00046)
- Adenine ribonucleotide biosynthesis, IMP => ADP,ATP (M00049)
- Guanine ribonucleotide biosynthesis, IMP => GDP,GTP (M00050)
- Pyrimidine ribonucleotide biosynthesis, UMP => UDP/UTP,CDP/CTP (M00052)
- Inositol phosphate metabolism, PI=> PIP2 => Ins(1,4,5)P3 => Ins(1,3,4,5)P4 (M00130)
- Inositol phosphate metabolism, Ins(1,3,4,5)P4 => Ins(1,3,4)P3 => myo-inositol (M00131)
- Inositol phosphate metabolism, Ins(1,3,4)P3 => phytate (M00132)
- Polyamine biosynthesis, arginine => ornithine => putrescine (M00134)
- Lysine degradation, lysine => saccharopine => acetoacetyl-CoA (M00032)
- Deoxyribonucleotide biosynthesis, ADP/GDP/CDP/UDP => dATP/dGTP/dCTP/dUTP (M00053)
- Methionine salvage pathway (M00034)
- Leucine degradation, leucine => acetoacetate + acetyl-CoA (M00036)
- beta-Oxidation, acyl-CoA synthesis (M00086)
- GABA biosynthesis, eukaryotes, putrescine => GABA (M00135)
- C1-unit interconversion, eukaryotes (M00141)
- N-glycan precursor biosynthesis (M00055)
- Glycosaminoglycan biosynthesis, chondroitin sulfate backbone (M00058)
- Glycosaminoglycan biosynthesis, heparan sulfate backbone (M00059)
- Melatonin biosynthesis, animals, tryptophan => serotonin => melatonin (M00037)
- Tryptophan metabolism, tryptophan => kynurenine => 2-aminomuconate (M00038)
- Catecholamine biosynthesis, tyrosine => dopamine => noradrenaline => adrenaline (M00042)
- Tyrosine degradation, tyrosine => homogentisate (M00044)
- Histidine degradation, histidine => N-formiminoglutamate => glutamate (M00045)
- Creatine pathway (M00047)
- NADH dehydrogenase (ubiquinone) Fe-S protein/flavoprotein complex, mitochondria (M00143)
- Succinate dehydrogenase (ubiquinone) (M00148)
- Citrate cycle, first carbon oxidation, oxaloacetate => 2-oxoglutarate (M00010)
- Citrate cycle, second carbon oxidation, 2-oxoglutarate => oxaloacetate (M00011)
- Glycolysis, core module involving three-carbon compounds (M00002)
- Gluconeogenesis, oxaloacetate => fructose-6P (M00003)
- Pentose phosphate pathway (Pentose phosphate cycle) (M00004)
- PRPP biosynthesis, ribose-5P => PRPP (M00005)
- Pentose phosphate pathway, oxidative phase, glucose-6P => ribulose-5P (M00006)
- Glycolysis (Embden-Meyerhof pathway), glucose => pyruvate (M00001)
- Glutathione biosynthesis, glutamate => glutathione (M00118)
- Fatty acid elongation in endoplasmic reticulum (M00415)
- Pentose phosphate pathway, non-oxidative phase, fructose-6P => ribose-5P (M00007)
- Citrate cycle (TCA cycle, Krebs cycle) (M00009)
- Glucuronate pathway (uronate pathway) (M00014)
- Proline biosynthesis, glutamate => proline (M00015)
- Coenzyme A biosynthesis, pantothenate => CoA (M00120)
- Acylglycerol degradation (M00098)
- Sphingosine biosynthesis (M00099)
- Sphingosine degradation (M00100)
- Propanoyl-CoA metabolism, propanoyl-CoA => succinyl-CoA (M00741)
- UDP-Glc biosynthesis, Glc => UDP-Glc (M00549)
- Betaine biosynthesis, choline => betaine (M00555)
- Glycine cleavage system (M00621)
- Galactose degradation, Leloir pathway, galactose => alpha-D-glucose-1P (M00632)
- UDP-Gal biosynthesis, Gal => UDP-Gal (M00554)
- Sulfoglycolipids biosynthesis, ceramide/1-alkyl-2-acylglycerol => sulfatide/seminolipid (M00067)
- Glycosphingolipid biosynthesis, globo-series, LacCer => Gb4Cer (M00068)
- Glycosphingolipid biosynthesis, ganglio series, LacCer => GT3 (M00069)
- Glycosphingolipid biosynthesis, lacto-series, LacCer => Lc4Cer (M00070)
- Glycosphingolipid biosynthesis, neolacto-series, LacCer => nLc4Cer (M00071)
- N-glycosylation by oligosaccharyltransferase (M00072)
- N-glycan precursor trimming (M00073)
- N-glycan biosynthesis, complex type (M00075)
- Dermatan sulfate degradation (M00076)
- Chondroitin sulfate degradation (M00077)
- V-type ATPase, eukaryotes (M00160)
- Heparan sulfate degradation (M00078)
- Keratan sulfate degradation (M00079)
- Fatty acid biosynthesis, initiation (M00082)
- Fatty acid biosynthesis, elongation (M00083)
- Pyruvate oxidation, pyruvate => acetyl-CoA (M00307)
- Fatty acid elongation in mitochondria (M00085)
- beta-Oxidation (M00087)
- Triacylglycerol biosynthesis (M00089)
- Phosphatidylcholine (PC) biosynthesis, choline => PC (M00090)
- Phosphatidylcholine (PC) biosynthesis, PE => PC (M00091)
- Phosphatidylethanolamine (PE) biosynthesis, ethanolamine => PE (M00092)
- Ceramide biosynthesis (M00094)
- beta-Oxidation, peroxisome, VLCFA (M00861)
- Heme biosynthesis, animals and fungi, glycine => heme (M00868)
- Arginine biosynthesis, ornithine => arginine (M00844)
- Glycogen degradation, glycogen => glucose-6P (M00855)
- Glycogen biosynthesis, glucose-1P => glycogen/starch (M00854)
- Lipoic acid biosynthesis, eukaryotes, octanoyl-ACP => dihydrolipoyl-H (M00882)
- Lipoic acid biosynthesis, animals and bacteria, octanoyl-ACP => dihydrolipoyl-H => dihydrolipoyl-E2 (M00883)
- Molybdenum cofactor biosynthesis, GTP => molybdenum cofactor (M00880)
- UDP-GlcNAc biosynthesis, eukaryotes, Fru-6P => UDP-GlcNAc (M00892)
- beta-Oxidation, peroxisome, tri/dihydroxycholestanoyl-CoA => choloyl/chenodeoxycholoyl-CoA (M00862)
- Pyrimidine deoxyribonucleotide biosynthesis, UDP => dTTP (M00938)
- Proline degradation, proline => glutamate (M00970)
- Proline metabolism (M00972)
- Guanine ribonucleotide degradation, GMP => Urate (M00959)
- CMP-Neu5Ac/Neu5Gc biosynthesis, animals, UDP-GlcNAc => CMP-Neu5Ac => CMP-Neu5Gc (M00955)
- Betaine metabolism, animals, betaine => glycine (M00974)
- Adenine ribonucleotide degradation, AMP => Urate (M00958)
- NAD biosynthesis, tryptophan => quinolinate => NAD (M00912)
- GDP-L-Fuc biosynthesis, GDP-Man => GDP-L-Fuc (M01016)
- GPI-anchor remodeling (M00983)
- GDP-Man biosynthesis, Man => GDP-Man (M01015)
- GDP-L-Fuc biosynthesis, L-Fuc => GDP-L-Fuc (M01001)
- GDP-Man biosynthesis, Fru-6P => GDP-Man (M01000)
- C19-Steroid hormone biosynthesis, pregnenolone => testosterone => dihydrotestosterone (M00976)
